Vitamin B2 metabolism in Catenibacterium mitsuokai DSM 15897
Subsystem of AGORA2 Catenibacterium mitsuokai DSM 15897, a genome-scale metabolic model of Catenibacterium mitsuokai DSM 15897, version 2.01. It holds 3 reactions and 3 genes.

- ATP + GTP -> AMP + Guanosine 3-diphosphate 5-triphosphate + proton in the cytosol. GTP diphosphokinase (EC 2.7.6.5), encoded by 451640.5.peg.648 or 451640.5.peg.766.
- ATP + Riboflavin -> ADP + FMN + proton in the cytosol. Riboflavin Kinase (EC 2.7.1.26), encoded by 451640.5.100_17_19.peg.
- ATP + FMN + proton -> Flavin adenine dinucleotide oxidized + Diphosphate in the cytosol. FMN Adenylyltransferase (EC 2.7.7.2), encoded by 451640.5.100_17_19.peg.